A KEGG organism pathway
Organism: Escherichia coli O55:H7 RM12579 (EPEC) (Prokaryotes > Bacteria > Enterobacteria > Escherichia)
The steps and any description are KEGG's general ones. This genome's genes are matched to them by orthology.
Only part of this genome's gene assignments is listed here.

Reaction sequence 1:
(1) Malonyl-[acyl-carrier protein] => Malonyl-[acp] methyl ester. S-Adenosyl-L-methionine + Malonyl-[acyl-carrier protein] <=> S-Adenosyl-L-homocysteine + Malonyl-[acp] methyl ester (R09543, EC 2.1.1.197). Catalysed by malonyl-CoA O-methyltransferase: ECO55CA74_04875.
(2) Malonyl-[acp] methyl ester => 3-Ketoglutaryl-[acp] methyl ester. Malonyl-[acp] methyl ester + Malonyl-[acyl-carrier protein] <=> 3-Ketoglutaryl-[acp] methyl ester + CO2 + Acyl-carrier protein (R10115, EC 2.3.1.179, 2.3.1.41). Catalysed by 3-oxoacyl-[acyl-carrier-protein] synthase I: ECO55CA74_14175, ECO55CA74_20040; 3-oxoacyl-[acyl-carrier-protein] synthase II: ECO55CA74_06610, ECO55CA74_20055.
(3) 3-Ketoglutaryl-[acp] methyl ester => 3-Hydroxyglutaryl-[acp] methyl ester. 3-Ketoglutaryl-[acp] methyl ester + NADPH + H+ <=> 3-Hydroxyglutaryl-[acp] methyl ester + NADP+ (R10116, EC 1.1.1.100). Catalysed by 3-oxoacyl-[acyl-carrier protein] reductase: fabG (ECO55CA74_06600), ECO55CA74_20050.
(4) 3-Hydroxyglutaryl-[acp] methyl ester => Enoylglutaryl-[acp] methyl ester. 3-Hydroxyglutaryl-[acp] methyl ester <=> Enoylglutaryl-[acp] methyl ester + H2O (R10117, EC 4.2.1.59). Catalysed by 3-hydroxyacyl-[acyl-carrier-protein] dehydratase: fabZ (ECO55CA74_00880).
(5) Enoylglutaryl-[acp] methyl ester => Glutaryl-[acp] methyl ester. Enoylglutaryl-[acp] methyl ester + NADPH + H+ <=> Glutaryl-[acp] methyl ester + NADP+ (R10118, EC 1.3.1.10). Catalysed by enoyl-[acyl-carrier protein] reductase I: ECO55CA74_07935.
(6) Glutaryl-[acp] methyl ester => 3-Ketopimeloyl-[acp] methyl ester. Glutaryl-[acp] methyl ester + Malonyl-[acyl-carrier protein] <=> 3-Ketopimeloyl-[acp] methyl ester + CO2 + Acyl-carrier protein (R10119, EC 2.3.1.179, 2.3.1.41). Catalysed by 3-oxoacyl-[acyl-carrier-protein] synthase I: ECO55CA74_14175, ECO55CA74_20040; 3-oxoacyl-[acyl-carrier-protein] synthase II: ECO55CA74_06610, ECO55CA74_20055.
(7) 3-Ketopimeloyl-[acp] methyl ester => 3-Hydroxypimeloyl-[acp] methyl ester. 3-Ketopimeloyl-[acp] methyl ester + NADPH + H+ <=> 3-Hydroxypimeloyl-[acp] methyl ester + NADP+ (R10120, EC 1.1.1.100). Catalysed by 3-oxoacyl-[acyl-carrier protein] reductase: fabG, ECO55CA74_20050.
(8) 3-Hydroxypimeloyl-[acp] methyl ester => Enoylpimeloyl-[acp] methyl ester. 3-Hydroxypimeloyl-[acp] methyl ester <=> Enoylpimeloyl-[acp] methyl ester + H2O (R10121, EC 4.2.1.59). Catalysed by 3-hydroxyacyl-[acyl-carrier-protein] dehydratase: fabZ.
(9) Enoylpimeloyl-[acp] methyl ester => Pimeloyl-[acyl-carrier protein] methyl ester. Enoylpimeloyl-[acp] methyl ester + NADPH + H+ <=> Pimeloyl-[acyl-carrier protein] methyl ester + NADP+ (R10122, EC 1.3.1.10). Catalysed by enoyl-[acyl-carrier protein] reductase I: ECO55CA74_07935.
(10) Pimeloyl-[acyl-carrier protein] methyl ester => Pimeloyl-[acyl-carrier protein]. Pimeloyl-[acyl-carrier protein] methyl ester + H2O <=> Pimeloyl-[acyl-carrier protein] + Methanol (R09725, EC 3.1.1.85). Catalysed by pimeloyl-[acyl-carrier protein] methyl ester esterase: ECO55CA74_19620.

Reaction sequence 2:
(1) Pimeloyl-[acyl-carrier protein] => 8-Amino-7-oxononanoate. Pimeloyl-[acyl-carrier protein] + L-Alanine <=> 8-Amino-7-oxononanoate + Acyl-carrier protein + CO2 (R10124, EC 2.3.1.47). Catalysed by 8-amino-7-oxononanoate synthase: ECO55CA74_04870, ECO55CA74_17640.
(2) New starting compound: Pimeloyl-CoA => 8-Amino-7-oxononanoate. Pimeloyl-CoA + L-Alanine <=> 8-Amino-7-oxononanoate + CoA + CO2 (R03210, EC 2.3.1.47). Catalysed by 8-amino-7-oxononanoate synthase: ECO55CA74_04870, ECO55CA74_17640.
(3) 8-Amino-7-oxononanoate => 7,8-Diaminononanoate. S-Adenosyl-L-methionine + 8-Amino-7-oxononanoate <=> S-Adenosyl-4-methylthio-2-oxobutanoate + 7,8-Diaminononanoate (R03231, EC 2.6.1.62). Catalysed by adenosylmethionine---8-amino-7-oxononanoate aminotransferase: ECO55CA74_04860.
(4) 7,8-Diaminononanoate => Dethiobiotin. ATP + 7,8-Diaminononanoate + CO2 <=> ADP + Orthophosphate + Dethiobiotin (R03182, EC 6.3.3.3). Catalysed by dethiobiotin synthetase: bioD (ECO55CA74_04880), ECO55CA74_09755.
(5) Dethiobiotin => Biotin. Dethiobiotin + Sulfur donor + 2 S-Adenosyl-L-methionine + 2 e- + 2 H+ <=> Biotin + 2 L-Methionine + 2 5'-Deoxyadenosine (R01078, EC 2.8.1.6). Catalysed by biotin synthase: ECO55CA74_04865.

Further reactions:
- 8-Amino-7-(carboxyamino)nonanoate => Dethiobiotin. 8-Amino-7-(carboxyamino)nonanoate + ATP <=> Dethiobiotin + ADP + Orthophosphate (R12934, EC 6.3.3.3). Catalysed by dethiobiotin synthetase: bioD, ECO55CA74_09755.
- Biotin => Biotinyl-5'-AMP. ATP + Biotin <=> Diphosphate + Biotinyl-5'-AMP (R01074, EC 6.3.4.15). Catalysed by BirA family transcriptional regulator, biotin operon repressor / biotin---[acetyl-CoA-carboxylase] ligase: ECO55CA74_22940.
- Biotinyl-5'-AMP => Holo-[carboxylase]. Biotinyl-5'-AMP + Apo-[carboxylase] <=> AMP + Holo-[carboxylase] (R05145, EC 6.3.4.15). Catalysed by BirA family transcriptional regulator, biotin operon repressor / biotin---[acetyl-CoA-carboxylase] ligase: ECO55CA74_22940.

The pathway described above: Biotin metabolism - Escherichia coli O55:H7 RM12579 (EPEC)
KEGG pathway elr00780
Class: Metabolism > Metabolism of cofactors and vitamins

Biotin (vitamin H or vitamin B7) is the essential cofactor of biotin-dependent carboxylases, such as pyruvate carboxylase and acetyl-CoA carboxylase. Mammals cannot synthesize biotin, while in bacteria, fungi, and plants it is synthesized from pimelate thioester through different pathways. In E. coli and many organisms, pimelate thioester is derived from malonyl-ACP. The pathway starts with the methylation to malonyl-ACP methyl ester, followed by the fatty acid chain elongation cycle to form pimeloyl-ACP methyl ester, which is then demethylated to form pimeloyl-ACP. Pimeloyl-ACP is converted to biotin through the final four steps in the biotin bicyclic ring assembly, which are conserved among biotin-producing organisms. In B. subtilis, biotin is derived from pimeloyl-ACP formed by oxidative cleavage of long-chain acyl-ACPs. Some bacteria synthesize biotin from pimeloyl-CoA derived from pimelate. Biotin is covalently attached to biotin-dependent carboxylase by biotin protein ligase, also known as holocarboxylase synthase in mammals, to form an active holocarboxylase. After degradation of the biotinylated carboxylase into biocytin, it is further degraded by biotinidase to release free biotin, which is recycled in holocarboxylase synthesis. Biotin is catabolized by beta-oxidation of the valeric acid side chain or oxidation of sulfur in the heterocyclic ring.

Modules complete in this genome:
- Biotin biosynthesis, pimeloyl-ACP/CoA => biotin (M00123)
- Pimeloyl-ACP biosynthesis, BioC-BioH pathway, malonyl-ACP => pimeloyl-ACP (M00572)
